glucosinolate biosynthesis from dihomomethionine in an organism or community that the file does not name
Subsystem of agita_genomic (mishakula-group/Dechloromonas_agitata_GSM), a genome-scale metabolic model of an organism or community that the file does not name. It holds 5 reactions and 3 genes.

1. L-Cysteine hydrogen-sulfide-lyase (deaminating; pyruvate-forming) (CYSDS), EC 4.4.1.13, 4.4.1.6, 4.4.1.8
   H2O-c0 + L-Cysteine-c0 -> H+-c0 + Pyruvate-c0 + NH3-c0 + H2S-c0  (cytosol)
   Genes: NZ_KI912532_1_3148521_3149789 or NZ_KI912532_1_89963_88911
   KEGG R00782; MetaNetX MNXR96994

2. L-Cystine L-Cysteine-lyase (deaminating) (CTINBL), EC 4.4.1.13, 4.4.1.6, 4.4.1.8
   H2O-c0 + L-Cystine-c0 <-> Pyruvate-c0 + NH3-c0 + Thiocysteine-c0  (cytosol)
   Genes: NZ_KI912532_1_3148521_3149789 or NZ_KI912532_1_89963_88911
   KEGG R02408; MetaNetX MNXR96943

3. Cystathionine L-homocysteine-lyase (deaminating) (rxn00950_c0), EC 4.4.1.13, 4.4.1.6, 4.4.1.8
   H2O-c0 + Cystathionine -> Pyruvate-c0 + NH3-c0 + Homocysteine-c0  (cytosol)
   Genes: NZ_KI912532_1_3148515_3149783 or NZ_KI912532_1_89963_88911

4. Selenocystathionine L-homocysteine-lyase (deaminating) (SELCYSTL), EC 4.4.1.13, 4.4.1.6, 4.4.1.8
   H2O-c0 + Selenocystathionine-c0 -> Pyruvate-c0 + NH3-c0 + Selenohomocysteine-c0  (cytosol)
   Genes: NZ_KI912532_1_3148515_3149783 or NZ_KI912532_1_89963_88911
   KEGG R04941; MetaNetX MNXR104316

5. L-cystathionine L-homocysteine-lyase (deaminating; pyruvate-forming) (rxn15166_c0), EC 4.4.1.13, 4.4.1.6, 4.4.1.8
   H2O-c0 + L-Cystathionine-c0 -> Pyruvate-c0 + NH3-c0 + Homocysteine-c0  (cytosol)
   Genes: NZ_KI912532_1_3148515_3149783 or NZ_KI912532_1_89963_88911